Path2Models BMID000000142797: Toluene degradation
Organism: Pectobacterium sp. (strain SCC3193)
3 reactions and 2 genes.
The model assigns no subsystems; reactions are grouped by the KEGG pathway of their KEGG reaction, so a group may be only a fragment of its pathway. Arrows are two-way because the pipeline did not curate directions.

- H2O + 3-Chloro-2-methyldienelactone ⇌ H(+) + 3-chloro-2-methyl-maleylacetate in the intracellular. dienelactone hydrolase (EC 3.1.1.45), encoded by W5S_4504.
- H2O + 2-chloro-5-methyl-dienelactone ⇌ H(+) + 2-chloro-5-methyl-maleylacetate in the intracellular. dienelactone hydrolase (EC 3.1.1.-, 3.1.1.45), encoded by W5S_4504.
- H2O + 3-phenylphenol + NADP(+) ⇌ H(+) + dioxygen + NADPH + toluene in the intracellular. Toluene,NADPH:oxogen oxidoreductase (3-hydroxylating) (EC 1.14.13.-), encoded by W5S_3080.